AGORA2 Staphylococcus aureus A9754: Nucleotide interconversion
Organism: Staphylococcus aureus A9754
67 reactions and 30 genes.

1. 2,3-Cyclic UMP 3-nucleotidohydrolase (23PDE2), EC 3.1.4.16
   2,3-cyclic UMP(1-) + H2O -> 3-UMP(2-) + H+  (cytosol)
   Genes: SKAG_RS10365 or SKAG_RS05095
   MetaNetX MNXR34

2. 2,3-Cyclic CMP 3-nucleotidohydrolase (23PDE4), EC 3.1.4.16
   2,3-Cyclic CMP + H2O -> 3-cmp + H+  (cytosol)
   Genes: SKAG_RS05095 or SKAG_RS10365
   MetaNetX MNXR35

3. 2,3-Cyclic AMP 3-nucleotidohydrolase (23PDE7), EC 3.1.4.16
   2,3-Cyclic AMP + H2O -> 3-AMP(2-) + H+  (cytosol)
   Genes: SKAG_RS05095 or SKAG_RS10365
   MetaNetX MNXR36

4. 2,3-Cyclic GMP 3-nucleotidohydrolase (23PDE9), EC 3.1.4.16
   2,3-Cyclic GMP + H2O -> 3-GMP + H+  (cytosol)
   Genes: SKAG_RS10365 or SKAG_RS05095
   MetaNetX MNXR37

5. Adenylate Kinase (ADK1), EC 2.7.4.3
   AMP + ATP <-> 2 ADP  (cytosol)
   Genes: 553590.4.827_17.peg
   Rhea 12976; KEGG R00127; MetaNetX MNXR95450

6. adenylate kinase (Inorganic triphosphate) (ADK2), EC 2.7.4.3
   AMP + triphosphate(5-) <-> ADP + Diphosphate  (cytosol)
   Genes: SKAG_RS08800
   MetaNetX MNXR480

7. Adentylate Kinase (GTP) (ADK3), EC 2.7.4.10, 2.7.4.4
   AMP + GTP <-> ADP + GDP  (cytosol)
   Genes: 553590.4.827_17.peg
   MetaNetX MNXR95452

8. Adenylate Cyclase (ADNCYC), EC 4.6.1.1
   ATP -> 3,5-cyclic AMP(1-) + Diphosphate  (cytosol)
   Genes: SKAG_RS04995 or SKAG_RS04995
   Rhea 15392; KEGG R00089; MetaNetX MNXR95444

9. ADPribose Diphosphatase (ADPRDP), EC 3.6.1.13
   ADPribose + H2O -> AMP + 2 H+ + alpha-D-Ribose 5-phosphate  (cytosol)
   Genes: SKAG_RS07655
   MetaNetX MNXR95480

10. 3, 5-Bisphosphate Nucleotidase (BPNT), EC 3.1.3.7, 3.1.3.97
   H2O + adenosine 3,5-bismonophosphate(4-) -> AMP + phosphate  (cytosol)
   Rhea 10043; KEGG R00188; MetaNetX MNXR96321

11. ATPcytidine 5-Phosphotransferase (CYTDK1), EC 2.7.1.213, 2.7.1.48
   ATP + Cytidine -> ADP + CMP + H+  (cytosol)
   Genes: SKAG_RS08200
   Rhea 24677; KEGG R00513; MetaNetX MNXR97041

12. cytidine kinase (GTP) (CYTDK2), EC 2.7.1.213, 2.7.1.48
   Cytidine + GTP -> CMP + GDP + H+  (cytosol)
   Genes: SKAG_RS08200
   Rhea 28165; KEGG R00517; MetaNetX MNXR97042

13. Cytidylate Kinase (CMP) (CYTK1), EC 2.7.4.14, 2.7.4.25
   ATP + CMP <-> ADP + CDP  (cytosol)
   Genes: SKAG_RS07215
   Rhea 11603; KEGG R00512; MetaNetX MNXR97047

14. adenylate kinase (CTP) (ADK5)
   AMP + CTP <-> ADP + CDP  (cytosol)
   Genes: 553590.4.827_17.peg

15. Nucleoside-Diphosphate Kinase (ATP:CDP) (NDPK3), EC 2.7.4.6
   ATP + CDP <-> ADP + CTP  (cytosol)
   Genes: SKAG_RS07170
   Rhea 25240; KEGG R00570; MetaNetX MNXR101936

16. ribonucleoside-triphosphate reductase (CTP) (RNTR3), EC 1.17.4.2
   CTP + Reduced thioredoxin -> dCTP + H2O + Oxidized thioredoxin  (cytosol)
   Genes: SKAG_RS13475
   KEGG R02022; MetaNetX MNXR104076

17. adenylate kinase (dCTP) (ADK8)
   AMP + dCTP <-> ADP + dCDP  (cytosol)
   Genes: 553590.4.827_17.peg

18. Cytidylate Kinase (dCMP) (CYTK2), EC 2.7.4.13, 2.7.4.14, 2.7.4.25
   ATP + dCMP <-> ADP + dCDP  (cytosol)
   Genes: SKAG_RS07215
   Rhea 25097; KEGG R01665; MetaNetX MNXR97053

19. Nucleoside-Diphosphate Kinase (ATP:dCDP) (NDPK7), EC 2.7.4.6
   ATP + dCDP <-> ADP + dCTP  (cytosol)
   Genes: SKAG_RS07170
   Rhea 27681; KEGG R02326; MetaNetX MNXR101939

20. Ribonucleoside-Diphosphate Reductase (CDP) (RNDR3), EC 1.17.4.1
   CDP + Reduced thioredoxin -> dCDP + H2O + Oxidized thioredoxin  (cytosol)
   Genes: SKAG_RS11935 and SKAG_RS11940 and SKAG_RS11930
   KEGG R02024; MetaNetX MNXR104064

21. Deoxyuridine Kinase (ATP:Deoxyuridine) (DURIK1), EC 2.7.1.145, 2.7.1.21
   ATP + Deoxyuridine -> ADP + dUMP + H+  (cytosol)
   Genes: SKAG_RS15225
   Rhea 28209; KEGG R02099; MetaNetX MNXR97817

22. Thymidylate Synthase (TMDS), EC 2.1.1.45
   dUMP + 5,10-Methylenetetrahydrofolate -> 7,8-Dihydrofolate + dTMP  (cytosol)
   Genes: 553590.4.2792_20.peg
   KEGG R02101; MetaNetX MNXR104889

23. DTMP Kinase (DTMPK), EC 2.7.4.12, 2.7.4.13, 2.7.4.9
   ATP + dTMP -> ADP + dTDP  (cytosol)
   Genes: SKAG_RS16445
   Rhea 13520; KEGG R02094; MetaNetX MNXR97804

24. adenylate kinase (dTTP) (ADK10)
   AMP + dTTP <-> ADP + dTDP  (cytosol)
   Genes: 553590.4.827_17.peg

25. Nucleoside-Diphosphate Kinase (ATP:dTDP) (NDPK4), EC 2.7.4.6
   ATP + dTDP <-> ADP + dTTP  (cytosol)
   Genes: SKAG_RS07170
   Rhea 27685; KEGG R02093; MetaNetX MNXR101937

26. Deoxyuridine Phosphorylase (DURIPP), EC 2.4.2.1, 2.4.2.2, 2.4.2.3, 2.4.2.4
   Deoxyuridine + phosphate <-> 2-Deoxy-D-ribose 1-phosphate + uracil  (cytosol)
   Genes: (SKAG_RS15320 or SKAG_RS10320) or SKAG_RS15310
   Rhea 22827; KEGG R02484; MetaNetX MNXR97818

27. Inosine hydrolase (INSH), EC 3.2.2.8
   H2O + Inosine -> Hypoxanthine + D-ribose  (cytosol)
   Genes: SKAG_RS10815
   MetaNetX MNXR69281

28. Nucleoside-Diphosphate Kinase (ATP:GDP) (NDPK1), EC 2.7.4.6
   ATP + GDP <-> ADP + GTP  (cytosol)
   Genes: SKAG_RS07170
   Rhea 27689; KEGG R00330; MetaNetX MNXR96119

29. Nucleoside-Diphosphate Kinase (ATP:UDP) (NDPK2), EC 2.7.4.6
   ATP + UDP <-> ADP + UTP  (cytosol)
   Genes: 553590.4.489_16.peg
   Rhea 25101; KEGG R00156; MetaNetX MNXR101935

30. CTP Synthase (NH3) (CTPS1), EC 6.3.4.2
   ATP + Ammonium + UTP -> ADP + CTP + 2 H+ + phosphate  (cytosol)
   Genes: SKAG_RS15265
   Rhea 16600; KEGG R00571; MetaNetX MNXR96944

31. UTPcytidine 5-phosphotransferase (CYTDK4), EC 2.7.1.48
   Cytidine + UTP -> CMP + H+ + UDP  (cytosol)
   Genes: SKAG_RS08200
   MetaNetX MNXR73672

32. ribonucleoside-triphosphate reductase (UTP) (RNTR4), EC 1.17.4.2
   Reduced thioredoxin + UTP -> dUTP + H2O + Oxidized thioredoxin  (cytosol)
   Genes: SKAG_RS13475
   KEGG R02023; MetaNetX MNXR104079

33. adenylate kinase (dUTP) (ADK11)
   AMP + dUTP <-> ADP + dUDP  (cytosol)
   Genes: 553590.4.827_17.peg

34. Nucleoside-Diphosphate Kinase (ATP:dUDP) (NDPK6), EC 2.7.4.6
   ATP + dUDP <-> ADP + dUTP  (cytosol)
   Genes: SKAG_RS07170
   Rhea 28585; KEGG R02331; MetaNetX MNXR101938

35. Uridine triphosphate:AMP phosphotransferase (UTPATPT), EC 2.7.4.10
   AMP + UTP <-> ADP + UDP  (cytosol)
   Genes: 553590.4.827_17.peg
   MetaNetX MNXR73615

36. 5-Nucleotidase (AMP) (NTD7), EC 3.1.3.5
   AMP + H2O -> Adenosine + phosphate  (cytosol)
   Genes: SKAG_RS14080
   Rhea 29378; KEGG R00183; MetaNetX MNXR102037

37. Purine-Nucleoside Phosphorylase (Adenosine) (PUNP1), EC 2.4.2.1
   Adenosine + phosphate <-> Adenine + alpha-D-Ribose 1-phosphate  (cytosol)
   Genes: SKAG_RS15320 or SKAG_RS10320
   Rhea 27645; KEGG R01561; MetaNetX MNXR103343

38. Purine-Nucleoside Phosphorylase (Xanthosine) (PUNP7), EC 2.4.2.-, 2.4.2.1
   phosphate + xanthosine <-> alpha-D-Ribose 1-phosphate + Xanthine  (cytosol)
   Genes: SKAG_RS15320 or SKAG_RS10320
   Rhea 27641; KEGG R02297; MetaNetX MNXR103349

39. Ribonucleoside-Diphosphate Reductase (ADP) (RNDR1), EC 1.17.4.1
   ADP + Reduced thioredoxin -> dADP + H2O + Oxidized thioredoxin  (cytosol)
   Genes: SKAG_RS11940 and SKAG_RS11930 and SKAG_RS11935
   KEGG R02017; MetaNetX MNXR104060

40. adenylate kinase (dATP) (ADK7)
   AMP + dATP <-> ADP + dADP  (cytosol)
   Genes: 553590.4.827_17.peg

41. guanylate kinase (GMPdATP) (GK2), EC 2.7.4.8
   dATP + GMP <-> dADP + GDP  (cytosol)
   Genes: SKAG_RS06055
   MetaNetX MNXR69139

42. Nucleoside-Diphosphate Kinase (ATP:dADP) (NDPK8), EC 2.7.4.6
   ATP + dADP <-> ADP + dATP  (cytosol)
   Genes: SKAG_RS07170
   Rhea 27677; KEGG R01137; MetaNetX MNXR101940

43. ATP:AMP Phosphotransferase Ec:2.7.4.11 (r0345)
   ATP + dAMP(2-) <-> ADP + dADP  (cytosol)
   Genes: SKAG_RS08800
   MetaNetX MNXR68634

44. Ribonucleoside-Diphosphate Reductase (GDP) (RNDR2), EC 1.17.4.1
   GDP + Reduced thioredoxin -> dGDP + H2O + Oxidized thioredoxin  (cytosol)
   Genes: SKAG_RS11935 and SKAG_RS11940 and SKAG_RS11930
   KEGG R02019; MetaNetX MNXR104062

45. adenylate kinase (dGTP) (ADK9)
   AMP + dGTP <-> ADP + dGDP  (cytosol)
   Genes: 553590.4.827_17.peg

46. Deoxyguanylate Kinase (dGMP:ATP) (DGK1), EC 2.7.4.12, 2.7.4.13, 2.7.4.8
   ATP + dGMP <-> ADP + dGDP  (cytosol)
   Genes: SKAG_RS06055
   Rhea 12700; KEGG R02090; MetaNetX MNXR97320

47. Nucleoside-Diphosphate Kinase (ATP:dGDP) (NDPK5), EC 2.7.4.6
   ATP + dGDP <-> ADP + dGTP  (cytosol)
   Genes: SKAG_RS07170
   Rhea 27693; KEGG R01857; MetaNetX MNXR96118

48. Ribonucleoside-Diphosphate Reductase (UDP) (RNDR4), EC 1.17.4.1
   Reduced thioredoxin + UDP -> dUDP + H2O + Oxidized thioredoxin  (cytosol)
   Genes: SKAG_RS11930 and SKAG_RS11940 and SKAG_RS11935
   KEGG R02018; MetaNetX MNXR104066

49. ribonucleoside-triphosphate reductase (ATP) (RNTR1), EC 1.17.4.2
   ATP + Reduced thioredoxin -> dATP + H2O + Oxidized thioredoxin  (cytosol)
   Genes: SKAG_RS13475
   KEGG R02014; MetaNetX MNXR104070

50. ribonucleoside-triphosphate reductase (GTP) (RNTR2), EC 1.17.4.2
   GTP + Reduced thioredoxin -> dGTP + H2O + Oxidized thioredoxin  (cytosol)
   Genes: SKAG_RS13475
   KEGG R02020; MetaNetX MNXR104073

51. Thymidine Kinase (ATP:Thymidine) (TMDK1), EC 2.7.1.145, 2.7.1.21
   ATP + Thymidine -> ADP + dTMP + H+  (cytosol)
   Genes: SKAG_RS15225
   KEGG R01567; MetaNetX MNXR104885

52. uridylate kinase (UMP) (URIDK1), EC 2.7.4.22
   ATP + UMP -> ADP + UDP  (cytosol)

53. Adenylosuccinate Synthase (ADSS), EC 6.3.4.4
   L-aspartate + GTP + IMP -> N6-(1,2-Dicarboxyethyl)-AMP + GDP + 2 H+ + phosphate  (cytosol)
   Genes: 553590.4.1906.peg
   Rhea 15756; KEGG R01135; MetaNetX MNXR95495

54. ITPcytidine 5-phosphotransferase (CYTDK3), EC 2.7.4.14
   Cytidine + ITP(3-) -> CMP + H+ + IDP(3-)  (cytosol)
   Genes: SKAG_RS07215
   MetaNetX MNXR73711

55. Nucleoside-Diphosphate Kinase (ATP:IDP) (NDPK9), EC 2.7.4.6
   ATP + IDP(3-) <-> ADP + ITP(3-)  (cytosol)
   Genes: SKAG_RS07170
   Rhea 30350; KEGG R00722; MetaNetX MNXR101941

56. Deoxyadenosine Kinase (DADNK), EC 2.7.1.145, 2.7.1.74, 2.7.1.76
   ATP + 2-deoxyadenosine -> ADP + dAMP(2-) + H+  (cytosol)
   Genes: (SKAG_RS16415 or SKAG_RS16410) and (SKAG_RS16410 or SKAG_RS16415)
   Rhea 23455; KEGG R02089; MetaNetX MNXR97079

57. 5-Nucleotidase (dAMP) (NTD6), EC 3.1.3.5, 3.1.3.89
   dAMP(2-) + H2O -> 2-deoxyadenosine + phosphate  (cytosol)
   Genes: SKAG_RS14080
   Rhea 29374; KEGG R02088; MetaNetX MNXR102036

58. Guanylate Kinase (GMP:ATP) (GK1), EC 2.7.4.8
   ATP + GMP <-> ADP + GDP  (cytosol)
   Genes: SKAG_RS06055
   Rhea 20783; KEGG R00332; MetaNetX MNXR100144

59. GMP Reductase (GMPR), EC 1.7.1.7
   GMP + 2 H+ + NADPH -> IMP + NADP+ + Ammonium  (cytosol)
   Genes: 553590.4.397.peg
   Rhea 17188; KEGG R01134; MetaNetX MNXR100382

60. IMP Dehydrogenase (IMPD), EC 1.1.1.205
   H2O + IMP + NAD+ -> H+ + NADH + Xanthosine 5-phosphate  (cytosol)
   Genes: 553590.4.2100_19.peg
   Rhea 11711; KEGG R01130; MetaNetX MNXR100830

61. GMP Synthase (GMPS2), EC 6.3.5.2
   ATP + L-glutamine + H2O + Xanthosine 5-phosphate -> AMP + L-glutamate + GMP + 2 H+ + Diphosphate  (cytosol)
   Genes: 553590.4.2099_17.peg
   Rhea 11683; KEGG R01231; MetaNetX MNXR100384

62. 5-Nucleotidase (GMP) (NTD9), EC 3.1.3.5
   GMP + H2O -> Guanosine + phosphate  (cytosol)
   Genes: SKAG_RS14080
   Rhea 27717; KEGG R01227; MetaNetX MNXR100381

63. Guanosine ribohydrolase (GNNUC), EC 3.2.2.1
   Guanosine + H2O -> Guanine + D-ribose  (cytosol)
   Genes: SKAG_RS10815
   MetaNetX MNXR69180

64. 5-Nucleotidase (XMP) (NTD10), EC 3.1.3.5
   H2O + Xanthosine 5-phosphate -> phosphate + xanthosine  (cytosol)
   Genes: SKAG_RS14080
   Rhea 28533; KEGG R02719; MetaNetX MNXR102029

65. Xanthosine hydrolase (XTSNH), EC 3.2.2.8
   H2O + xanthosine -> D-ribose + Xanthine  (cytosol)
   Genes: SKAG_RS10815
   MetaNetX MNXR70077

66. 5-Nucleotidase (dGMP) (NTD8), EC 3.1.3.5, 3.1.3.89
   dGMP + H2O -> Deoxyguanosine + phosphate  (cytosol)
   Genes: SKAG_RS14080
   Rhea 29382; KEGG R01968; MetaNetX MNXR102038

67. ATP:Deoxyguanosine 5-Phosphotransferase (r0456), EC 2.7.1.113
   ATP + Deoxyguanosine -> ADP + dGMP + H+  (cytosol)
   Genes: (SKAG_RS16410 or SKAG_RS16415) and (SKAG_RS16415 or SKAG_RS16410)
   MetaNetX MNXR1527

Genes: SKAG_RS10365, SKAG_RS05095, 553590.4.827_17.peg, SKAG_RS08800, SKAG_RS04995, SKAG_RS07655, 553590.4.1906.peg, SKAG_RS15265, SKAG_RS08200, SKAG_RS07215, SKAG_RS16415, SKAG_RS16410, SKAG_RS06055, SKAG_RS16445, SKAG_RS15225, SKAG_RS15320, SKAG_RS10320, SKAG_RS15310, 553590.4.397.peg, 553590.4.2099_17.peg, SKAG_RS10815, 553590.4.2100_19.peg, SKAG_RS07170, 553590.4.489_16.peg, SKAG_RS14080, SKAG_RS11940, SKAG_RS11930, SKAG_RS11935, SKAG_RS13475, 553590.4.2792_20.peg